One subsystem of fwgem Ectocarpus sp6 SP, a genome-scale metabolic model of Ectocarpus: 7 reactions and 32 genes.

- 2 acetyl-CoA <=> acetoacetyl-CoA + CoA in the cytosol. Acetyl-CoA:acetyl-CoA C-acetyltransferase, encoded by (Ecto_sp6_S_contig8_17181_1) or (Ecto_sp6_S_contig28_8347_1) or (Ecto_sp6_S_contig43_12239_1) or (Ecto_sp6_S_contig58_14411_1) or (Ecto_sp6_S_contig101_808_1) or (Ecto_sp6_S_contig13_2729_1).
- (S)-3-hydroxybutanoyl-CoA + NAD+ <=> acetoacetyl-CoA + NADH + H+ in the cytosol. 3-hydroxyacyl-CoA dehydrogenase, encoded by (Ecto_sp6_S_contig101_808_1) or (Ecto_sp6_S_contig142_3719_1 and Ecto_sp6_S_contig8_17245_1) or (Ecto_sp6_S_contig63_15159_1) or (Ecto_sp6_S_contig8_17181_1) or (Ecto_sp6_S_contig45_12471_1) or (Ecto_sp6_S_contig1_32_1).
- (R)-methylmalonyl-CoA <=> succinyl-CoA in the cytosol. (R)-2-Methyl-3-oxopropanoyl-CoA CoA-carbonylmutase, encoded by Ecto_sp6_S_contig118_1860_1.
- ATP + propanoyl-CoA + hydrogencarbonate <=> H+ + (S)-methylmalonyl-CoA + phosphate + ADP in the cytosol. Propanoyl-CoA:carbon-dioxide ligase (ADP-forming), encoded by (Ecto_sp6_S_contig84_17598_1) or (Ecto_sp6_S_contig138_3360_1) or (Ecto_sp6_S_contig41_11986_1) or (Ecto_sp6_S_contig41_11986_1 and Ecto_sp6_S_contig41_11987_1) or (Ecto_sp6_S_contig41_11987_1) or (Ecto_sp6_S_contig173_5028_1).
- hydrogencarbonate + H+ <=> CO2 + H2O in the cytosol. Carbonic acid hydro-lyase, encoded by (Ecto_sp6_S_contig11_1319_1) or (Ecto_sp6_S_contig33_9982_1) or (Ecto_sp6_S_contig5_13124_1) or (Ecto_sp6_S_contig47_12732_1) or (Ecto_sp6_S_contig47_12732_1 and Ecto_sp6_S_contig33_9982_1) or (Ecto_sp6_S_contig96_18633_1) or (Ecto_sp6_S_contig41_11969_1).
- hydrogencarbonate + a [biotin carboxyl-carrier-protein dimer]-N6-biotinyl-L-lysine + ATP => ADP + H+ + phosphate + a [carboxyl-carrier protein dimer]-N6-carboxybiotinyl-L-lysine in the cytosol. biotin carboxylase, encoded by (Ecto_sp6_S_contig75_16590_1) or (Ecto_sp6_S_contig112_1553_1) or (Ecto_sp6_S_contig78_16838_1) or (Ecto_sp6_S_contig8_17049_1) or (Ecto_sp6_S_contig17_4935_1) or (Ecto_sp6_S_contig17_4934_1 and Ecto_sp6_S_contig17_4935_1) or (Ecto_sp6_S_contig8_17048_1) or (Ecto_sp6_S_contig8_17049_1 and Ecto_sp6_S_contig8_17048_1).
- acetyl-CoA + a [carboxyl-carrier protein dimer]-N6-carboxybiotinyl-L-lysine => malonyl-CoA + a [biotin carboxyl-carrier-protein dimer]-N6-biotinyl-L-lysine in the cytosol. RXN0-5055, encoded by (Ecto_sp6_S_contig84_17598_1) or (Ecto_sp6_S_contig202_6362_1) or (Ecto_sp6_S_contig41_11986_1) or (Ecto_sp6_S_contig41_11987_1) or (Ecto_sp6_S_contig112_1553_1) or (Ecto_sp6_S_contig75_16590_1) or (Ecto_sp6_S_contig17_4934_1 and Ecto_sp6_S_contig17_4935_1) or (Ecto_sp6_S_contig8_17048_1) or (Ecto_sp6_S_contig41_11986_1 and Ecto_sp6_S_contig41_11987_1) or (Ecto_sp6_S_contig8_17049_1) or (Ecto_sp6_S_contig173_5028_1) or (Ecto_sp6_S_contig17_4935_1) or (Ecto_sp6_S_contig8_17049_1 and Ecto_sp6_S_contig8_17048_1) or (Ecto_sp6_S_contig177_5090_1).

Subsystem: 3-hydroxypropanoate/4-hydroxybutanate cycle